699034.5.PATRIC.KEGGprot.bhi (csbl/cdifficile_diet_interactions): Glutathione metabolism
Organism: an organism or community that the file does not name
8 reactions and 10 genes.
The model file names no subsystems; reactions are grouped by the subsystem or pathway that their identifiers have in BiGG, VMH, KEGG or MetaCyc, so a group may be only a fragment of its pathway.
Gene identifiers with a prefix, such as cdf:CD630_08900, appear to be sequence matches in KEGG and can belong to other species.

1. S-adenosylmethioninamine:cadaverine 3-aminopropyltransferase, EC 2.5.1.16
   Cadaverine + S-Adenosylmethioninamine <=> Aminopropylcadaverine + H+ + 5-Methylthioadenosine  (cytosol)
   Genes: cdf:CD630_08900

2. (5-Glutamyl)-peptide:amino-acid 5-glutamyltransferase, EC 2.3.2.2
   R-S-Glutathione + H2O <=> R-S-Cysteinylglycine + L-Glutamate  (cytosol)
   Genes: cdf:CD630_15340 or hpaz:K756_11830

3. Glutathione Gamma-Glutamylaminopeptidase, EC 2.3.2.2, 3.4.19.13
   H2O + GSH <=> L-Glutamate + Cys-Gly  (cytosol)
   Genes: cdf:CD630_15340 or hpaz:K756_11830

4. L-cysteinylglycine dipeptidase, EC 3.4.11.1, 3.4.11.2, 3.4.11.23
   Cys-Gly + H2O <=> L-Cysteine + Glycine  (cytosol)
   Genes: cdf:CD630_13000 or cdf:CD630_07080 or fla:SY85_08705 or ise:JBKA6_1364 or cdc:CD196_1162

5. Cytosol Aminopeptidase, EC 3.4.11.1, 3.4.11.2, 3.4.11.23
   R-S-Cysteinylglycine + H2O <=> Glycine + R-S-Alanine  (cytosol)
   Genes: cdf:CD630_13000 or cdf:CD630_07080 or fla:SY85_08705 or ise:JBKA6_1364 or cdc:CD196_1162

6. Glutathione:L-Amino-Acid 5-Glutamyltransferase, EC 2.3.2.2
   L-Amino acid + GSH <=> (5-L-Glutamyl)-L-amino acid + Cys-Gly  (cytosol)
   Genes: cdf:CD630_15340 or hpaz:K756_11830

7. GLUTATHIONE PEROXIDASE 6, EC 1.11.1.9
   H2O2 + 2 GSH => 2 H2O + Oxidized glutathione  (cytosol)
   Genes: hyh:D3Y59_01250

8. Glutathione Reductase (Nadph), EC 1.6.4.2, 1.8.1.7
   NADPH + H+ + Oxidized glutathione <=> NADP + 2 GSH  (cytosol)
   Genes: llm:llmg_2331

Genes: hyh:D3Y59_01250, cdf:CD630_13000, cdf:CD630_07080, fla:SY85_08705, ise:JBKA6_1364, cdc:CD196_1162, cdf:CD630_08900, llm:llmg_2331, cdf:CD630_15340, hpaz:K756_11830